One subsystem of KBase model GCF_000331735.1, a genome-scale metabolic model of Myxococcus stipitatus DSM 14675: 5 reactions and 5 genes.
The model file names no subsystems; reactions are grouped by the subsystem or pathway that their identifiers have in BiGG, VMH, KEGG or MetaCyc, so a group may be only a fragment of its pathway.

1. 2-Methyl-3-oxopropanoate:NAD+ oxidoreductase (CoA-propanoylating), EC 1.2.1.27
   NAD + CoA + 3-Oxo-2-methylpropanoate ⇌ NADH + CO2 + Propionyl-CoA  (cytosol)
   Genes: MYSTI_RS00475
   KEGG R00922

2. propanoyl-CoA:oxaloacetate C-propanoyltransferase (thioester-hydrolysing, 1-carboxyethyl-forming), EC 2.3.3.5, 4.1.3.31
   H2O + Oxaloacetate + Propionyl-CoA → CoA + H+ + 2-Methylcitrate  (cytosol)
   Genes: MYSTI_RS02165
   KEGG R00931

3. Propanoate:CoA ligase (ADP-forming), EC 6.2.1.13
   ATP + CoA + Propionate ⇌ ADP + Phosphate + Propionyl-CoA  (cytosol)
   Genes: MYSTI_RS32130 and MYSTI_RS14630 and MYSTI_RS04935
   KEGG R00920

4. ATP:propanoate adenylyltransferase, EC 6.2.1.1, 6.2.1.17
   PPi + Propionyladenylate → ATP + Propionate  (cytosol)
   Genes: MYSTI_RS32130 and MYSTI_RS14630 and MYSTI_RS04935
   KEGG R01354

5. Propionyladenylate:CoA propionyltransferase, EC 6.2.1.1, 6.2.1.17
   CoA + Propionyladenylate → AMP + H+ + Propionyl-CoA  (cytosol)
   Genes: MYSTI_RS32130 and MYSTI_RS14630 and MYSTI_RS04935
   KEGG R00926

Genes: MYSTI_RS00475, MYSTI_RS02165, MYSTI_RS32130, MYSTI_RS14630, MYSTI_RS04935

Subsystem: Propanoate metabolism